One subsystem of AGORA2 Escherichia coli str clone D i2, a genome-scale metabolic model of Escherichia coli str clone D i2, version 2.01: 77 reactions and 51 genes.

reaction | equation | compartment | EC | gene rule | PMID
2,3-Cyclic UMP 3-nucleotidohydrolase | 2,3-cyclic UMP(1-) + H2O => 3-UMP(2-) + H+ | cytosol | 3.1.4.16 | I02_RS23715 | -
2,3-Cyclic CMP 3-nucleotidohydrolase | 2,3-Cyclic CMP + H2O => 3-cmp + H+ | cytosol | 3.1.4.16 | I02_RS23715 | -
2,3-Cyclic AMP 3-nucleotidohydrolase | 2,3-Cyclic AMP + H2O => 3-AMP(2-) + H+ | cytosol | 3.1.4.16 | I02_RS23715 | -
2,3-Cyclic GMP 3-nucleotidohydrolase | 2,3-Cyclic GMP + H2O => 3-GMP + H+ | cytosol | 3.1.4.16 | I02_RS23715 | -
Adenylate Kinase | AMP + ATP <=> 2 ADP | cytosol | 2.7.4.3 | 885276.3.549_17.peg | -
adenylate kinase (Inorganic triphosphate) | AMP + triphosphate(5-) <=> ADP + Diphosphate | cytosol | 2.7.4.3 | I02_RS02755 | -
Adentylate Kinase (GTP) | AMP + GTP <=> ADP + GDP | cytosol | 2.7.4.10, 2.7.4.4 | 885276.3.549_17.peg | -
Adenylate Cyclase | ATP => 3,5-cyclic AMP(1-) + Diphosphate | cytosol | 4.6.1.1 | (I02_RS21270 or I02_RS17280) or (I02_RS21270 or I02_RS17280) | -
ADPribose Diphosphatase | ADPribose + H2O => AMP + 2 H+ + alpha-D-Ribose 5-phosphate | cytosol | 3.6.1.13 | I02_RS17165 | -
AMP nucleosidase | AMP + H2O => Adenine + alpha-D-Ribose 5-phosphate | cytosol | 3.2.2.4 | I02_RS11210 | -
adenine deaminase | Adenine + H2O + H+ => Hypoxanthine + Ammonium | cytosol | 3.5.4.2 | I02_RS20580 | -
hypoxanthine dehydrogenase | H2O + Hypoxanthine + NAD+ => H+ + NADH + Xanthine | cytosol | 1.17.1.4 | I02_RS15655 or I02_RS15660 or I02_RS15665 | -
Purine-Nucleoside Phosphorylase (Xanthosine) | phosphate + xanthosine <=> alpha-D-Ribose 1-phosphate + Xanthine | cytosol | 2.4.2.-, 2.4.2.1 | I02_RS24660 or I02_RS13575 | -
Purine-Nucleoside Phosphorylase (Adenosine) | Adenosine + phosphate <=> Adenine + alpha-D-Ribose 1-phosphate | cytosol | 2.4.2.1 | I02_RS24660 or I02_RS13575 | -
Ap4A hydrolase | P(1),P(4)-bis(5-adenosyl) tetraphosphate(4-) + H2O => 2 ADP + 2 H+ | cytosol | 3.6.1.41 | I02_RS00280 | -
3, 5-Bisphosphate Nucleotidase | H2O + adenosine 3,5-bismonophosphate(4-) => AMP + phosphate | cytosol | 3.1.3.7, 3.1.3.97 | I02_RS23720 | -
ATPcytidine 5-Phosphotransferase | ATP + Cytidine => ADP + CMP + H+ | cytosol | 2.7.1.213, 2.7.1.48 | I02_RS11920 | -
cytidine kinase (GTP) | Cytidine + GTP => CMP + GDP + H+ | cytosol | 2.7.1.213, 2.7.1.48 | I02_RS11920 | -
Cytidylate Kinase (CMP) | ATP + CMP <=> ADP + CDP | cytosol | 2.7.4.14, 2.7.4.25 | I02_RS04745 | -
adenylate kinase (CTP) | AMP + CTP <=> ADP + CDP | cytosol | - | 885276.3.549_17.peg | -
Nucleoside-Diphosphate Kinase (ATP:CDP) | ATP + CDP <=> ADP + CTP | cytosol | 2.7.4.6 | I02_RS14050 | -
dCTP deaminase | CTP + H2O + H+ => Ammonium + UTP | cytosol | 3.5.4.13 | I02_RS11915 | -
CTP Synthase (NH3) | ATP + Ammonium + UTP => ADP + CTP + 2 H+ + phosphate | cytosol | 6.3.4.2 | I02_RS15190 | -
ribonucleoside-triphosphate reductase (CTP) | CTP + Reduced thioredoxin => dCTP + H2O + Oxidized thioredoxin | cytosol | 1.17.4.2 | I02_RS23825 | -
adenylate kinase (dCTP) | AMP + dCTP <=> ADP + dCDP | cytosol | - | 885276.3.549_17.peg | -
Cytidylate Kinase (dCMP) | ATP + dCMP <=> ADP + dCDP | cytosol | 2.7.4.13, 2.7.4.14, 2.7.4.25 | I02_RS04745 | -
Nucleoside-Diphosphate Kinase (ATP:dCDP) | ATP + dCDP <=> ADP + dCTP | cytosol | 2.7.4.6 | I02_RS14050 | -
dCTP deaminase | dCTP + H2O + H+ => dUTP + Ammonium | cytosol | 3.5.4.13 | I02_RS11915 | -
adenylate kinase (dUTP) | AMP + dUTP <=> ADP + dUDP | cytosol | - | 885276.3.549_17.peg | -
Nucleoside-Diphosphate Kinase (ATP:dUDP) | ATP + dUDP <=> ADP + dUTP | cytosol | 2.7.4.6 | I02_RS14050 | -
UTPcytidine 5-phosphotransferase | Cytidine + UTP => CMP + H+ + UDP | cytosol | 2.7.1.48 | I02_RS11920 | -
Nucleoside-Diphosphate Kinase (ATP:UDP) | ATP + UDP <=> ADP + UTP | cytosol | 2.7.4.6 | 885276.3.2718_16.peg | -
ribonucleoside-triphosphate reductase (UTP) | Reduced thioredoxin + UTP => dUTP + H2O + Oxidized thioredoxin | cytosol | 1.17.4.2 | I02_RS23825 | -
Uridine triphosphate:AMP phosphotransferase | AMP + UTP <=> ADP + UDP | cytosol | 2.7.4.10 | 885276.3.549_17.peg | -
Ribonucleoside-Diphosphate Reductase (CDP) | CDP + Reduced thioredoxin => dCDP + H2O + Oxidized thioredoxin | cytosol | 1.17.4.1 | I02_RS12795 or (I02_RS14645 and I02_RS14640 and I02_RS14635) or I02_RS12790 | -
Deoxyguanylate Kinase (dGMP:ATP) | ATP + dGMP <=> ADP + dGDP | cytosol | 2.7.4.12, 2.7.4.13, 2.7.4.8 | I02_RS23065 or I02_RS20335 | -
adenylate kinase (dGTP) | AMP + dGTP <=> ADP + dGDP | cytosol | - | 885276.3.549_17.peg | -
Nucleoside-Diphosphate Kinase (ATP:dGDP) | ATP + dGDP <=> ADP + dGTP | cytosol | 2.7.4.6 | I02_RS14050 | -
Deoxyuridine Kinase (ATP:Deoxyuridine) | ATP + Deoxyuridine => ADP + dUMP + H+ | cytosol | 2.7.1.145, 2.7.1.21 | I02_RS07605 | -
Thymidylate Synthase | dUMP + 5,10-Methylenetetrahydrofolate => 7,8-Dihydrofolate + dTMP | cytosol | 2.1.1.45 | 885276.3.3014_20.peg | -
DTMP Kinase | ATP + dTMP => ADP + dTDP | cytosol | 2.7.4.12, 2.7.4.13, 2.7.4.9 | I02_RS06180 | -
adenylate kinase (dTTP) | AMP + dTTP <=> ADP + dTDP | cytosol | - | 885276.3.549_17.peg | -
Nucleoside-Diphosphate Kinase (ATP:dTDP) | ATP + dTDP <=> ADP + dTTP | cytosol | 2.7.4.6 | I02_RS14050 | -
Deoxyuridine Phosphorylase | Deoxyuridine + phosphate <=> 2-Deoxy-D-ribose 1-phosphate + uracil | cytosol | 2.4.2.1, 2.4.2.2, 2.4.2.3, 2.4.2.4 | I02_RS24660 | -
guanosine-5-triphosphate,3-diphosphate diphosphatase | Guanosine 3-diphosphate 5-triphosphate + H2O => H+ + phosphate + Guanosine 3,5-bis(diphosphate) | cytosol | 3.6.1.40 | I02_RS21125 | -
guanosine-3,5-bis(diphosphate) 3-diphosphatase | H2O + Guanosine 3,5-bis(diphosphate) => GDP + Diphosphate | cytosol | 3.1.7.2 | I02_RS15200 or I02_RS20345 | -
Inosine hydrolase | H2O + Inosine => Hypoxanthine + D-ribose | cytosol | 3.2.2.8 | I02_RS12410 or I02_RS00150 or I02_RS00155 | -
Nucleoside-Diphosphate Kinase (ATP:GDP) | ATP + GDP <=> ADP + GTP | cytosol | 2.7.4.6 | I02_RS14050 | -
5-Nucleotidase (dAMP) | dAMP(2-) + H2O => 2-deoxyadenosine + phosphate | cytosol | 3.1.3.5, 3.1.3.89 | I02_RS22085 or I02_RS02785 or I02_RS22090 or I02_RS22100 | -
Deoxyadenosine Deaminase | 2-deoxyadenosine + H2O + H+ => Deoxyinosine + Ammonium | cytosol | 3.5.4.4 | I02_RS09150 | -
5-Nucleotidase (AMP) | AMP + H2O => Adenosine + phosphate | cytosol | 3.1.3.5 | I02_RS02785 or I02_RS22085 or I02_RS22090 or I02_RS22100 | -
5-Nucleotidase (dGMP) | dGMP + H2O => Deoxyguanosine + phosphate | cytosol | 3.1.3.5, 3.1.3.89 | I02_RS22100 or I02_RS22090 or I02_RS22085 or I02_RS02785 | -
Ribonucleoside-Diphosphate Reductase (ADP) | ADP + Reduced thioredoxin => dADP + H2O + Oxidized thioredoxin | cytosol | 1.17.4.1 | I02_RS12795 or (I02_RS14645 and I02_RS14635 and I02_RS14640) or I02_RS12790 | -
adenylate kinase (dATP) | AMP + dATP <=> ADP + dADP | cytosol | - | 885276.3.549_17.peg | -
guanylate kinase (GMPdATP) | dATP + GMP <=> dADP + GDP | cytosol | 2.7.4.8 | I02_RS20335 or I02_RS23065 | -
Nucleoside-Diphosphate Kinase (ATP:dADP) | ATP + dADP <=> ADP + dATP | cytosol | 2.7.4.6 | I02_RS14050 | -
ATP:AMP Phosphotransferase Ec:2.7.4.11 | ATP + dAMP(2-) <=> ADP + dADP | cytosol | 2.7.4.11 | I02_RS02755 | -
Ribonucleoside-Diphosphate Reductase (GDP) | GDP + Reduced thioredoxin => dGDP + H2O + Oxidized thioredoxin | cytosol | 1.17.4.1 | I02_RS12795 or (I02_RS14635 and I02_RS14640 and I02_RS14645) or I02_RS12790 | -
Ribonucleoside-Diphosphate Reductase (UDP) | Reduced thioredoxin + UDP => dUDP + H2O + Oxidized thioredoxin | cytosol | 1.17.4.1 | I02_RS12795 or (I02_RS14645 and I02_RS14635 and I02_RS14640) or I02_RS12790 | -
ribonucleoside-triphosphate reductase (ATP) | ATP + Reduced thioredoxin => dATP + H2O + Oxidized thioredoxin | cytosol | 1.17.4.2 | I02_RS23825 | -
ribonucleoside-triphosphate reductase (GTP) | GTP + Reduced thioredoxin => dGTP + H2O + Oxidized thioredoxin | cytosol | 1.17.4.2 | I02_RS23825 | -
Sulfate Adenylyltransferase | ATP + H+ + sulfate => 5-adenylyl sulfate(2-) + Diphosphate | cytosol | 2.7.7.4 | 885276.3.2917_9.peg or 885276.3.2918_10.peg | -
Adenylyl-Sulfate Kinase | 5-adenylyl sulfate(2-) + ATP => ADP + H+ + Phosphoadenosine phosphosulfate | cytosol | 2.7.1.25 | 885276.3.2916.peg | -
Thymidine Kinase (ATP:Thymidine) | ATP + Thymidine => ADP + dTMP + H+ | cytosol | 2.7.1.145, 2.7.1.21 | I02_RS07605 | -
UMP Kinase | ATP + UMP <=> ADP + UDP | cytosol | 2.7.4.14, 2.7.4.22, 2.7.4.4 | - | -
Adenylosuccinate Synthase | L-aspartate + GTP + IMP => N6-(1,2-Dicarboxyethyl)-AMP + GDP + 2 H+ + phosphate | cytosol | 6.3.4.4 | 885276.3.4567.peg | -
ITPcytidine 5-phosphotransferase | Cytidine + ITP(3-) => CMP + H+ + IDP(3-) | cytosol | 2.7.4.14 | I02_RS04745 | -
Nucleoside-Diphosphate Kinase (ATP:IDP) | ATP + IDP(3-) <=> ADP + ITP(3-) | cytosol | 2.7.4.6 | I02_RS14050 | -
Guanylate Kinase (GMP:ATP) | ATP + GMP <=> ADP + GDP | cytosol | 2.7.4.8 | I02_RS23065 or I02_RS20335 | -
GMP Reductase | GMP + 2 H+ + NADPH => IMP + NADP+ + Ammonium | cytosol | 1.7.1.7 | 885276.3.111.peg | -
IMP Dehydrogenase | H2O + IMP + NAD+ => H+ + NADH + Xanthosine 5-phosphate | cytosol | 1.1.1.205 | 885276.3.2704_19.peg | -
GMP Synthase | ATP + L-glutamine + H2O + Xanthosine 5-phosphate => AMP + L-glutamate + GMP + 2 H+ + Diphosphate | cytosol | 6.3.5.2 | 885276.3.2705_17.peg | -
5-Nucleotidase (GMP) | GMP + H2O => Guanosine + phosphate | cytosol | 3.1.3.5 | I02_RS22085 or I02_RS02785 or I02_RS22090 or I02_RS22100 | -
Guanosine ribohydrolase | Guanosine + H2O => Guanine + D-ribose | cytosol | 3.2.2.1 | I02_RS00150 or I02_RS12410 or I02_RS00155 | -
guanosine kinase | ATP + Guanosine => ADP + GMP + H+ | cytosol | 2.7.1.73 | I02_RS02770 | -
5-Nucleotidase (XMP) | H2O + Xanthosine 5-phosphate => phosphate + xanthosine | cytosol | 3.1.3.5 | I02_RS22090 or I02_RS22085 or I02_RS02785 or I02_RS22100 | -
Xanthosine hydrolase | H2O + xanthosine => D-ribose + Xanthine | cytosol | 3.2.2.8 | I02_RS12410 or I02_RS00150 or I02_RS00155 | -

Subsystem: Nucleotide interconversion